A KEGG organism pathway
Organism: Blautia pseudococcoides (Prokaryotes > Bacteria > Clostridia > Blautia)
Genes are placed on KEGG's reference pathway by orthology. The organism may not use every step.

[Reaction sequence 1 (genes listed for only part of it)]
(1) AMP => IMP. Reaction R00181. No gene is listed for this step.
(2) IMP => Inosine. IMP + H2O <=> Inosine + Orthophosphate (R01126, EC 3.1.3.5). Catalysed by 5'-nucleotidase / UDP-sugar diphosphatase: A4V09_22510.
(3) From the substrate of step 1: AMP => Adenosine. AMP + H2O <=> Adenosine + Orthophosphate (R00183, EC 3.1.3.5). Catalysed by 5'-nucleotidase / UDP-sugar diphosphatase: A4V09_22510.
(4) Adenosine => Inosine. Adenosine + H2O <=> Inosine + Ammonia (R01560, EC 3.5.4.4). Catalysed by adenosine deaminase: A4V09_10070; purine-nucleoside/S-methyl-5'-thioadenosine phosphorylase / adenosine deaminase: A4V09_05365.
(5) Inosine <=> Hypoxanthine. Inosine + Orthophosphate <=> Hypoxanthine + alpha-D-Ribose 1-phosphate (R01863, EC 2.4.2.1). Catalysed by purine-nucleoside phosphorylase: A4V09_00425; purine-nucleoside/S-methyl-5'-thioadenosine phosphorylase / adenosine deaminase: A4V09_05365.
(6) Hypoxanthine => Xanthine. Hypoxanthine + NAD+ + H2O <=> Xanthine + NADH + H+ (R01768, EC 1.17.1.4). Catalysed by xanthine dehydrogenase molybdenum-binding subunit: A4V09_03605; xanthine dehydrogenase FAD-binding subunit: A4V09_03610; xanthine dehydrogenase iron-sulfur-binding subunit: A4V09_03615.
(7) Xanthine => Urate. Xanthine + NAD+ + H2O <=> Urate + NADH + H+ (R02103, EC 1.17.1.4). Catalysed by xanthine dehydrogenase molybdenum-binding subunit: A4V09_03605; xanthine dehydrogenase FAD-binding subunit: A4V09_03610; xanthine dehydrogenase iron-sulfur-binding subunit: A4V09_03615.

[Reaction sequence 2]
(1) GMP => Guanosine. GMP + H2O <=> Guanosine + Orthophosphate (R01227, EC 3.1.3.5). Catalysed by 5'-nucleotidase / UDP-sugar diphosphatase: A4V09_22510.
(2) Guanosine <=> Guanine. Guanosine + Orthophosphate <=> Guanine + alpha-D-Ribose 1-phosphate (R02147, EC 2.4.2.1). Catalysed by purine-nucleoside phosphorylase: A4V09_00425; purine-nucleoside/S-methyl-5'-thioadenosine phosphorylase / adenosine deaminase: A4V09_05365.
(3) Guanine => Xanthine. Guanine + H2O <=> Xanthine + Ammonia (R01676, EC 3.5.4.3). Catalysed by guanine deaminase: A4V09_03600.
(4) Xanthine => Urate. Reaction R02103 (A4V09_03605, A4V09_03610, A4V09_03615), as in step 7 of reaction sequence 1.

[Reaction sequence 3 (genes listed for only part of it)]
(1) IMP => Xanthosine 5'-phosphate. IMP + NAD+ + H2O <=> Xanthosine 5'-phosphate + NADH + H+ (R01130, EC 1.1.1.205). Catalysed by IMP dehydrogenase: A4V09_04230, A4V09_14960.
(2) Xanthosine 5'-phosphate => GMP. ATP + Xanthosine 5'-phosphate + Ammonia <=> AMP + Diphosphate + GMP (R01230, EC 6.3.5.2). Catalysed by GMP synthase (glutamine-hydrolysing): A4V09_22035, A4V09_22050. Alternatively: ATP + Xanthosine 5'-phosphate + L-Glutamine + H2O <=> AMP + Diphosphate + GMP + L-Glutamate (R01231, EC 6.3.5.2). Catalysed by GMP synthase (glutamine-hydrolysing): A4V09_22035, A4V09_22050.
(3) GMP <=> GDP. ATP + GMP <=> ADP + GDP (R00332, EC 2.7.4.8). Catalysed by guanylate kinase: A4V09_07860, A4V09_20490.
(4) GDP <=> GTP. Reaction R00330. No gene is listed for this step.

[Reaction sequence 4 (genes listed for only part of it)]
(1) ADP => dADP. dADP + Thioredoxin disulfide + H2O <=> Thioredoxin + ADP (R02017, EC 1.17.4.1). Catalysed by ribonucleoside-diphosphate reductase alpha chain: A4V09_03080, A4V09_13930; ribonucleoside-diphosphate reductase beta chain: A4V09_03085.
(2) dADP <=> dATP. Reaction R01137. No gene is listed for this step.
(3) New starting compound: GDP => dGDP. dGDP + Thioredoxin disulfide + H2O <=> GDP + Thioredoxin (R02019, EC 1.17.4.1). Catalysed by ribonucleoside-diphosphate reductase alpha chain: A4V09_03080, A4V09_13930; ribonucleoside-diphosphate reductase beta chain: A4V09_03085.
(4) dGDP <=> dGTP. Reaction R01857. No gene is listed for this step.
(5) New starting compound: CDP => dCDP. dCDP + Thioredoxin disulfide + H2O <=> Thioredoxin + CDP (R02024, EC 1.17.4.1). Catalysed by ribonucleoside-diphosphate reductase alpha chain: A4V09_03080, A4V09_13930; ribonucleoside-diphosphate reductase beta chain: A4V09_03085.
(6) dCDP <=> dCTP. Reaction R02326. No gene is listed for this step.
(7) New starting compound: UDP <=> dUDP. dUDP + Thioredoxin disulfide + H2O <=> Thioredoxin + UDP (R02018, EC 1.17.4.1). Catalysed by ribonucleoside-diphosphate reductase alpha chain: A4V09_03080, A4V09_13930; ribonucleoside-diphosphate reductase beta chain: A4V09_03085.
(8) dUDP <=> dUTP. Reaction R02331. No gene is listed for this step.

[Reaction sequence 5 (genes listed for only part of it)]
(1) IMP => N6-(1,2-Dicarboxyethyl)-AMP. GTP + IMP + L-Aspartate <=> GDP + Orthophosphate + N6-(1,2-Dicarboxyethyl)-AMP (R01135, EC 6.3.4.4). Catalysed by adenylosuccinate synthase: A4V09_14690.
(2) N6-(1,2-Dicarboxyethyl)-AMP => AMP. N6-(1,2-Dicarboxyethyl)-AMP <=> Fumarate + AMP (R01083, EC 4.3.2.2). Catalysed by adenylosuccinate lyase: A4V09_14710.
(3) AMP <=> ADP. ATP + AMP <=> 2 ADP (R00127, EC 2.7.4.3). Catalysed by adenylate kinase: A4V09_15490.
(4) ADP <=> ATP. Reaction R00331. No gene is listed for this step.

[Reaction sequence 6 (genes listed for only part of it)]
(1) UMP <=> UDP. ATP + UMP <=> ADP + UDP (R00158, EC 2.7.4.22). Catalysed by uridylate kinase: A4V09_04670.
(2) UDP <=> UTP. Reaction R00156. No gene is listed for this step.
(3) UTP => CTP. ATP + UTP + Ammonia <=> ADP + Orthophosphate + CTP (R00571, EC 6.3.4.2). Catalysed by CTP synthase: A4V09_20065. Alternatively: ATP + UTP + L-Glutamine + H2O <=> ADP + Orthophosphate + CTP + L-Glutamate (R00573, EC 6.3.4.2). Catalysed by CTP synthase: A4V09_20065.
(4) CTP <=> CDP. Reaction R00570. No gene is listed for this step.

[Reaction sequence 7 (genes listed for only part of it)]
(1) UDP <=> dUDP. Reaction R02018 (A4V09_03080, A4V09_13930, A4V09_03085), as in step 7 of reaction sequence 4.
(2) dUDP <=> dUTP. Reaction R02331. No gene is listed for this step.
(3) dUTP => dUMP. dUTP + H2O <=> dUMP + Diphosphate (R02100, EC 3.6.1.23). Catalysed by dUTP diphosphatase: A4V09_11610.
(4) dUMP => dTMP. dUMP + 5,10-Methylenetetrahydrofolate <=> Dihydrofolate + dTMP (R02101, EC 2.1.1.45). Catalysed by thymidylate synthase: A4V09_14795.
(5) dTMP => dTDP. Reaction R02094. No gene is listed for this step.
(6) dTDP <=> dTTP. Reaction R02093. No gene is listed for this step.

[Further reactions]
Adenine <=> AMP. AMP + Diphosphate <=> Adenine + 5-Phospho-alpha-D-ribose 1-diphosphate (R00190, EC 2.4.2.7). Catalysed by adenine phosphoribosyltransferase: A4V09_09835.
Adenine => Hypoxanthine. Adenine + H2O <=> Hypoxanthine + Ammonia (R01244, EC 3.5.4.2). Catalysed by adenine deaminase: A4V09_00215, A4V09_12085.
Hypoxanthine => IMP. IMP + Diphosphate <=> Hypoxanthine + 5-Phospho-alpha-D-ribose 1-diphosphate (R01132, EC 2.4.2.8). Catalysed by hypoxanthine phosphoribosyltransferase: A4V09_13305.
dGTP => Deoxyguanosine. dGTP + H2O <=> Deoxyguanosine + Triphosphate (R01856, EC 3.1.5.1). Catalysed by dGTPase: A4V09_04825.
dGMP => Deoxyguanosine. dGMP + H2O <=> Deoxyguanosine + Orthophosphate (R01968, EC 3.1.3.5). Catalysed by 5'-nucleotidase / UDP-sugar diphosphatase: A4V09_22510.
Deoxyguanosine <=> Guanine. Deoxyguanosine + Orthophosphate <=> Guanine + 2-Deoxy-D-ribose 1-phosphate (R01969, EC 2.4.2.1). Catalysed by purine-nucleoside phosphorylase: A4V09_00425.
Guanine => GMP. GMP + Diphosphate <=> Guanine + 5-Phospho-alpha-D-ribose 1-diphosphate (R01229, EC 2.4.2.22, 2.4.2.8). Catalysed by hypoxanthine phosphoribosyltransferase: A4V09_13305; xanthine phosphoribosyltransferase: A4V09_13020.
dGMP <=> dGDP. ATP + dGMP <=> ADP + dGDP (R02090, EC 2.7.4.8). Catalysed by guanylate kinase: A4V09_07860, A4V09_20490.
Uracil => UMP. UMP + Diphosphate <=> Uracil + 5-Phospho-alpha-D-ribose 1-diphosphate (R00966, EC 2.4.2.9). Catalysed by uracil phosphoribosyltransferase: A4V09_13370.
UMP => Uridine. UMP + H2O <=> Uridine + Orthophosphate (R00963, EC 3.1.3.5). Catalysed by 5'-nucleotidase / UDP-sugar diphosphatase: A4V09_22510.
Uridine => UMP. ATP + Uridine <=> ADP + UMP (R00964, EC 2.7.1.48). Catalysed by uridine kinase: A4V09_04850.
Uridine => UMP. GTP + Uridine <=> GDP + UMP (R00968, EC 2.7.1.48). Catalysed by uridine kinase: A4V09_04850.
Uridine <=> Uracil. Uridine + Orthophosphate <=> Uracil + alpha-D-Ribose 1-phosphate (R01876, EC 2.4.2.3). Catalysed by uridine phosphorylase: A4V09_10085.
CMP => Cytidine. CMP + H2O <=> Cytidine + Orthophosphate (R00511, EC 3.1.3.5). Catalysed by 5'-nucleotidase / UDP-sugar diphosphatase: A4V09_22510.
Cytidine => CMP. ATP + Cytidine <=> ADP + CMP (R00513, EC 2.7.1.48). Catalysed by uridine kinase: A4V09_04850.
CMP <=> CDP. ATP + CMP <=> ADP + CDP (R00512, EC 2.7.4.25). Catalysed by CMP/dCMP kinase: A4V09_05905, A4V09_06825.
Cytidine => CMP. GTP + Cytidine <=> GDP + CMP (R00517, EC 2.7.1.48). Catalysed by uridine kinase: A4V09_04850.
Cytidine => Uridine. Cytidine + H2O <=> Uridine + Ammonia (R01878, EC 3.5.4.5). Catalysed by cytidine deaminase: A4V09_10080.
dCMP => dUMP. dCMP + H2O <=> dUMP + Ammonia (R01663, EC 3.5.4.12). Catalysed by dCMP deaminase: A4V09_13365.
dUMP => Deoxyuridine. dUMP + H2O <=> Deoxyuridine + Orthophosphate (R02102, EC 3.1.3.5). Catalysed by 5'-nucleotidase / UDP-sugar diphosphatase: A4V09_22510.
dCMP => Deoxycytidine. dCMP + H2O <=> Deoxycytidine + Orthophosphate (R01664, EC 3.1.3.5). Catalysed by 5'-nucleotidase / UDP-sugar diphosphatase: A4V09_22510.
dCMP <=> dCDP. ATP + dCMP <=> ADP + dCDP (R01665, EC 2.7.4.25). Catalysed by CMP/dCMP kinase: A4V09_05905, A4V09_06825.
Deoxycytidine => Deoxyuridine. Deoxycytidine + H2O <=> Deoxyuridine + Ammonia (R02485, EC 3.5.4.5). Catalysed by cytidine deaminase: A4V09_10080.
dTMP => Thymidine. dTMP + H2O <=> Thymidine + Orthophosphate (R01569, EC 3.1.3.5). Catalysed by 5'-nucleotidase / UDP-sugar diphosphatase: A4V09_22510.
dTTP => dTMP. dTTP + H2O <=> dTMP + Diphosphate (R11323, EC 3.6.1.-). Catalysed by nucleoside triphosphate pyrophosphatase: A4V09_09985.
Adenosine <=> Adenine. Adenosine + Orthophosphate <=> Adenine + alpha-D-Ribose 1-phosphate (R01561, EC 2.4.2.1). Catalysed by purine-nucleoside phosphorylase: A4V09_00425; purine-nucleoside/S-methyl-5'-thioadenosine phosphorylase / adenosine deaminase: A4V09_05365.
Xanthine => Xanthosine 5'-phosphate. Xanthosine 5'-phosphate + Diphosphate <=> Xanthine + 5-Phospho-alpha-D-ribose 1-diphosphate (R02142, EC 2.4.2.22, 2.4.2.8). Catalysed by hypoxanthine phosphoribosyltransferase: A4V09_13305; xanthine phosphoribosyltransferase: A4V09_13020.
Xanthosine 5'-phosphate => Xanthosine. Xanthosine 5'-phosphate + H2O <=> Xanthosine + Orthophosphate (R02719, EC 3.1.3.5). Catalysed by 5'-nucleotidase / UDP-sugar diphosphatase: A4V09_22510.
Xanthosine <=> Xanthine. Xanthosine + Orthophosphate <=> Xanthine + alpha-D-Ribose 1-phosphate (R02297, EC 2.4.2.1). Catalysed by purine-nucleoside phosphorylase: A4V09_00425.
ATP => dATP. ATP + Formate <=> dATP + CO2 + H2O (R11634, EC 1.1.98.6). Catalysed by ribonucleoside-triphosphate reductase (formate): A4V09_13485, A4V09_23495.
GTP => dGTP. GTP + Formate <=> dGTP + CO2 + H2O (R11633, EC 1.1.98.6). Catalysed by ribonucleoside-triphosphate reductase (formate): A4V09_13485, A4V09_23495.
UTP => UMP. UTP + H2O <=> UMP + Diphosphate (R00662, EC 3.6.1.-). Catalysed by nucleoside triphosphate pyrophosphatase: A4V09_09985.
UTP => dUTP. UTP + Formate <=> dUTP + CO2 + H2O (R11635, EC 1.1.98.6). Catalysed by ribonucleoside-triphosphate reductase (formate): A4V09_13485, A4V09_23495.
CTP => CMP. CTP + H2O <=> CMP + Diphosphate (R00515, EC 3.6.1.-). Catalysed by nucleoside triphosphate pyrophosphatase: A4V09_09985.
CTP => dCTP. CTP + Formate <=> dCTP + CO2 + H2O (R11636, EC 1.1.98.6). Catalysed by ribonucleoside-triphosphate reductase (formate): A4V09_13485, A4V09_23495.
XTP => Xanthosine 5'-phosphate. XTP + H2O <=> Xanthosine 5'-phosphate + Diphosphate (R02720, EC 3.6.1.66). Catalysed by XTP/dITP diphosphohydrolase: A4V09_23195.
dITP => 2'-Deoxyinosine 5'-phosphate. dITP + H2O <=> 2'-Deoxyinosine 5'-phosphate + Diphosphate (R03531, EC 3.6.1.66). Catalysed by XTP/dITP diphosphohydrolase: A4V09_23195.
2'-Deoxyinosine 5'-phosphate => Deoxyinosine. 2'-Deoxyinosine 5'-phosphate + H2O <=> Deoxyinosine + Orthophosphate (R12958, EC 3.1.3.5). Catalysed by 5'-nucleotidase / UDP-sugar diphosphatase: A4V09_22510.
Deoxyinosine <=> Hypoxanthine. Deoxyinosine + Orthophosphate <=> Hypoxanthine + 2-Deoxy-D-ribose 1-phosphate (R02748, EC 2.4.2.1). Catalysed by purine-nucleoside phosphorylase: A4V09_00425.
dAMP <=> dADP. ATP + dAMP <=> ADP + dADP (R01547, EC 2.7.4.3). Catalysed by adenylate kinase: A4V09_15490.
dAMP => Deoxyadenosine. dAMP + H2O <=> Deoxyadenosine + Orthophosphate (R02088, EC 3.1.3.5). Catalysed by 5'-nucleotidase / UDP-sugar diphosphatase: A4V09_22510.
Deoxyadenosine => Deoxyinosine. Deoxyadenosine + H2O <=> Deoxyinosine + Ammonia (R02556, EC 3.5.4.4). Catalysed by adenosine deaminase: A4V09_10070.
Deoxyadenosine <=> Adenine. Deoxyadenosine + Orthophosphate <=> Adenine + 2-Deoxy-D-ribose 1-phosphate (R02557, EC 2.4.2.1). Catalysed by purine-nucleoside phosphorylase: A4V09_00425.

Name of this pathway: Nucleotide metabolism - Blautia pseudococcoides
KEGG pathway byl01232
Class: Pathway map

[Modules complete in this genome]
Guanine ribonucleotide degradation, GMP => Urate (M00959)
Adenine ribonucleotide degradation, AMP => Urate (M00958)
